One subsystem of KBase model GCF_000021025.1, a genome-scale metabolic model of Laribacter hongkongensis HLHK9: 6 reactions and 8 genes.
The model file names no subsystems; reactions are grouped by the subsystem or pathway that their identifiers have in BiGG, VMH, KEGG or MetaCyc, so a group may be only a fragment of its pathway.

- NAD + CoA + 3-Oxopropanoate ⇌ NADH + CO2 + Acetyl-CoA in the cytosol. 3-Oxopropanoate:NAD+ oxidoreductase (decarboxylating, CoA-acetylating) (EC 1.2.1.18, 1.2.1.27), encoded by LHK_RS01015.
- L-Alanine + 3-Oxopropanoate ⇌ Pyruvate + beta-Alanine in the cytosol. L-Alanine:3-oxopropanoate aminotransferase (EC 2.6.1.18), encoded by LHK_RS10025.
- NADH + 2 H+ + beta-Alanine ⇌ H2O + NAD + 3-Aminopropanal in the cytosol. 3-aminopropanal:NAD+ oxidoreductase (EC 1.2.1.-, 1.2.1.19, 1.2.1.3), encoded by LHK_RS10050.
- ATP + beta-Alanine + Pantoate → PPi + AMP + 2 H+ + PAN in the cytosol. (R)-Pantoate:beta-alanine ligase (AMP-forming) (EC 6.3.2.1), encoded by LHK_RS06410.
- 3-Hydroxypropanoyl-CoA ⇌ H2O + Acrylyl-CoA in the cytosol. 3-Hydroxypropionyl-CoA hydro-lyase (EC 4.2.1.116, 4.2.1.17), encoded by LHK_RS07340 and LHK_RS08465 and LHK_RS03755.
- L-Aspartate + H+ → CO2 + beta-Alanine in the cytosol. L-aspartate 1-carboxy-lyase (beta-alanine-forming) (EC 4.1.1.11, 4.1.1.15), encoded by LHK_RS06415.

Subsystem: beta-Alanine metabolism